Gut microbiome atlas model msp_0023: Amino sugar and nucleotide sugar metabolism
Organism: Bacteroides caccae (metagenomic species pangenome msp_0023)
35 reactions.
The model file names no subsystems; reactions are grouped by the subsystem or pathway that their identifiers have in BiGG, VMH, KEGG or MetaCyc, so a group may be only a fragment of its pathway.

1. Hexosaminidase (rxn00016), EC 3.2.1.52
   H2O + Chitobiose → 2 N-Acetyl-D-glucosamine  (cytosol)

2. N-Acyl-D-glucosamine 2-epimerase (rxn00897), EC 5.1.3.8
   N-Acetyl-D-glucosamine ⇌ N-Acetyl-D-mannosamine  (cytosol)

3. N-Acetylneuraminate pyruvate-lyase (pyruvate-phosphorylating) (rxn01316), EC 2.5.1.56, 4.1.3.19
   H2O + Phosphoenolpyruvate + N-Acetyl-D-mannosamine → Phosphate + H+ + Neu5Ac  (cytosol)

4. CTP:N-acylneuraminate cytidylyltransferase (rxn00827), EC 2.7.7.43
   CTP + Neu5Ac → PPi + CMP-N-acetylneuraminate  (cytosol)

5. N-Acetylneuraminate pyruvate-lyase (rxn01322), EC 4.1.3.3
   Neu5Ac ⇌ Pyruvate + N-Acetyl-D-mannosamine  (cytosol)

6. Protein-N(pai)-phosphohistidine:sugar N(pai)-phosphotransferase (rxn06883), EC 2.7.1.69
   H+ + N-Acetyl-D-glucosamine + Protein N-pros-phosphohistidine → N-Acetyl-D-glucosamine 6-phosphate + Protein histidine  (cytosol)

7. N-Acetyl-D-glucosamine-6-phosphate amidohydrolase (rxn01484), EC 3.5.1.25
   H2O + N-Acetyl-D-glucosamine 6-phosphate → Acetate + D-Glucosamine phosphate  (cytosol)

8. D-Glucosamine-6-phosphate ketol-isomerase(deaminating) (rxn00552), EC 3.5.99.6
   H2O + D-Glucosamine phosphate ⇌ NH3 + D-fructose-6-phosphate  (cytosol)

9. D-Glucosamine 1-phosphate 1,6-phosphomutase (rxn01485), EC 5.4.2.10, 5.4.2.2
   D-Glucosamine1-phosphate ⇌ D-Glucosamine phosphate  (cytosol)

10. N-Acetyl-D-glucosamine 6-phosphate 2-epimerase (rxn01506), EC 5.1.3.9
   N-Acetyl-D-glucosamine 6-phosphate ⇌ N-Acetylmannosamine 6-phosphate  (cytosol)

11. N-Acetylneuraminate 9-phosphate pyruvate-lyase (rxn03064), EC 2.5.1.56, 2.5.1.57
   H2O + Phosphoenolpyruvate + N-Acetylmannosamine 6-phosphate → Phosphate + H+ + N-Acetylneuraminate 9-phosphate  (cytosol)

12. Protein-N(pai)-phosphohistidine:sugar N(pai)-phosphotransferase (rxn14191), EC 2.7.1.69
   N-Acetylmuramate + Protein N-pros-phosphohistidine ⇌ Protein histidine + MurNAc 6-phosphate  (cytosol)

13. N-acetylmuramate 6-phosphate hydrolase (rxn08044), EC 4.2.1.126
   H2O + MurNAc 6-phosphate → D-Lactate + N-Acetyl-D-glucosamine 6-phosphate  (cytosol)

14. ATP:D-glucosamine phosphotransferase (rxn01439), EC 2.7.1.1, 2.7.1.8
   ATP + GLUM → ADP + D-Glucosamine phosphate  (cytosol)

15. ATP:D-galacturonate 1-phosphotransferase (rxn01455), EC 2.7.1.44
   ATP + D-Galacturonate → ADP + D-Galacturonate 1-phosphate  (cytosol)

16. CDPglucose 4,6-hydro-lyase (rxn01750), EC 4.2.1.45
   CDP-glucose → H2O + CDP-4-dehydro-6-deoxy-D-glucose  (cytosol)

17. CDP-4-dehydro-3,6-dideoxy-D-glucose:NAD+ 3-oxydoreductase (rxn02432), EC 1.17.1.1
   NADH + H+ + CDP-4-dehydro-6-deoxy-D-glucose → H2O + NAD + CDP-4-dehydro-3,6-dideoxy-D-glucose  (cytosol)

18. rxn02974, EC 1.-.-.-, 1.1.1.342
   NADPH + H+ + CDP-4-dehydro-3,6-dideoxy-D-glucose → NADP + CDPparatose  (cytosol)

19. CDP-abequose:NADP+ 4-oxidoreductase (rxn13999), EC 1.1.1.-, 4.2.1.-
   NADPH + H+ + CDP-4-dehydro-3,6-dideoxy-D-glucose ⇌ NADP + CDP-abequose  (cytosol)

20. CDP-4-dehydro-3,6-dideoxy-D-glucose:NADP+ 3-oxydoreductase (rxn02433), EC 1.17.1.1
   NADPH + H+ + CDP-4-dehydro-6-deoxy-D-glucose → H2O + NADP + CDP-4-dehydro-3,6-dideoxy-D-glucose  (cytosol)

21. CTP:N-acylneuraminate cytidylyltransferase (rxn02943), EC 2.7.7.43
   CTP + NeuNGc → PPi + CMP-NeuNGc  (cytosol)

22. UDP-2-acetamido-4-amino-2,4,6-trideoxyglucose:2-oxoglutarate (rxn03122), EC 2.6.1.34
   2-Oxoglutarate + UDP-2-acetamido-4-amino-2,4,6-trideoxyglucose → L-Glutamate + UDP-2-acetamido-4-dehydro-2,6-dideoxyglucose  (cytosol)

23. Acetyl-CoA:D-glucosamine-1-phosphate N-acetyltransferase (rxn03638), EC 2.3.1.157, 2.3.1.4
   Acetyl-CoA + D-Glucosamine1-phosphate → CoA + H+ + N-Acetyl-D-glucosamine1-phosphate  (cytosol)

24. UTP:N-acetyl-alpha-D-glucosamine-1-phosphate uridylyltransferase (rxn00293), EC 2.7.7.23
   UTP + N-Acetyl-D-glucosamine1-phosphate ⇌ PPi + UDP-N-acetylglucosamine  (cytosol)

25. UDP-N-acetyl-D-glucosamine 2-epimerase (rxn00297), EC 5.1.3.14
   UDP-N-acetylglucosamine ⇌ UDP-N-acetyl-D-mannosamine  (cytosol)

26. rxn01953, EC 3.1.4.-, 5.1.3.14
   H2O + UDP-N-acetyl-D-mannosamine → UDP + N-Acetyl-D-mannosamine  (cytosol)

27. UDP-N-acetyl-D-mannosamine:NAD+ 1-oxidoreductase (rxn02377), EC 1.1.1.-
   H2O + 2 NAD + UDP-N-acetyl-D-mannosamine → 2 NADH + 3 H+ + UDP-N-acetyl-D-mannosaminouronate  (cytosol)

28. UDP-N-acetyl-D-glucosamine:NAD+ 6-oxidoreductase (rxn00298), EC 1.1.1.136
   H2O + 2 NAD + UDP-N-acetylglucosamine → 2 NADH + 3 H+ + UDP-N-acetyl-D-glucosaminouronate  (cytosol)

29. Phosphoenolpyruvate:UDP-N-acetyl-D-glucosamine (rxn00461), EC 2.5.1.7
   UDP-N-acetylglucosamine + Phosphoenolpyruvate ⇌ Phosphate + H+ + UDP-N-acetylglucosamine enolpyruvate  (cytosol)

30. UDP-N-acetylmuramate:NADP+ oxidoreductase (rxn02284), EC 1.1.1.158
   NADH + H+ + UDP-N-acetylglucosamine enolpyruvate → NAD + UDP-MurNAc  (cytosol)

31. UDP-N-acetylmuramate:NADP+ oxidoreductase (rxn02285), EC 1.1.1.158
   NADPH + H+ + UDP-N-acetylglucosamine enolpyruvate → NADP + UDP-MurNAc  (cytosol)

32. rxn07473, EC 1.1.1.-
   NAD + UDPglucuronate ⇌ NADH + CO2 + UDP-L-Ara4O  (cytosol)

33. rxn07474, EC 2.6.1.-
   2-Oxoglutarate + UDP-L-Ara4N → L-Glutamate + UDP-L-Ara4O  (cytosol)

34. rxn07475, EC 2.1.2.-
   10-Formyltetrahydrofolate + UDP-L-Ara4N → H+ + Tetrahydrofolate + UDP-L-Ara4FN  (cytosol)

35. rxn07476, EC 2.7.8.-
   Undecaprenylphosphate + UDP-L-Ara4FN ⇌ UDP + Undecaprenyl phosphate alpha-L-Ara4FN  (cytosol)